Path2Models BMID000000142333: Biosynthesis of vancomycin group antibiotics
Organism: Lactobacillus delbrueckii subsp. bulgaricus (strain 2038)
1 reaction and 1 gene.
The model assigns no subsystems; reactions are grouped by the KEGG pathway of their KEGG reaction, so a group may be only a fragment of its pathway. Arrows are two-way because the pipeline did not curate directions.

1. dTDPglucose 4,6-hydro-lyase (MNXR5009_i), EC 4.2.1.46
   H2O + dTDP-4-dehydro-6-deoxy-alpha-D-glucose ⇌ dTDP-alpha-D-glucose  (intracellular)
   Genes: LBU_1614